180_genome (pavan-kumar-s/community_modelling): docosahexaenoate biosynthesis III (6-desaturase, mammals)
Organism: an organism or community that the file does not name
46 reactions and 7 genes.

1. Succinyl-CoA:acetyl-CoA C-acyltransferase (rxn00598_c0), EC 2.3.1.9, 2.3.1.16
   CoA + 3-Oxoadipyl-CoA => Acetyl-CoA + Succinyl-CoA  (cytosol)
   Genes: NODE_1_1664645_1663482 or NODE_1_477156_478349

2. acetyl-CoA:propanoyl-CoA 2-C-acetyltransferase (rxn00676_c0), EC 2.3.1.9, 2.3.1.16
   Acetyl-CoA + Propionyl-CoA <=> CoA + 2-Methylacetoacetyl-CoA  (cytosol)
   Genes: NODE_1_1664645_1663482 or NODE_1_477156_478352

3. butanoyl-CoA:acetyl-CoA C-butanoyltransferase (rxn00874_c0), EC 2.3.1.9, 2.3.1.16
   Acetyl-CoA + Butyryl-CoA <=> CoA + 3-Oxohexanoyl-CoA  (cytosol)
   Genes: NODE_1_1664645_1663482 or NODE_1_477156_478349

4. Octanoyl-CoA:acetyl-CoA C-acyltransferase (rxn02680_c0), EC 2.3.1.9, 2.3.1.16
   Acetyl-CoA + Octanoyl-CoA <=> CoA + 3-Oxodecanoyl-CoA  (cytosol)
   Genes: NODE_1_1664645_1663482 or NODE_1_477156_478352

5. myristoyl-CoA:acetylCoA C-myristoyltransferase (rxn02804_c0), EC 2.3.1.9, 2.3.1.16
   Acetyl-CoA + Myristoyl-CoA <=> CoA + 3-Oxopalmitoyl-CoA  (cytosol)
   Genes: NODE_1_1664645_1663482 or NODE_1_477156_478352

6. Decanoyl-CoA:acetyl-CoA C-acyltransferase (rxn03243_c0), EC 2.3.1.9, 2.3.1.16
   Acetyl-CoA + Decanoyl-CoA <=> CoA + 3-Oxododecanoyl-CoA  (cytosol)
   Genes: NODE_1_1664645_1663482 or NODE_1_477156_478352

7. Hexanoyl-CoA:acetyl-CoA C-acyltransferase (rxn03248_c0), EC 2.3.1.9, 2.3.1.16
   Acetyl-CoA + Hexanoyl-CoA <=> CoA + 3-Oxooctanoyl-CoA  (cytosol)
   Genes: NODE_1_1664645_1663482 or NODE_1_477156_478352

8. rxn03796 (rxn03796_c0), EC 2.3.1.9, 2.3.1.16
   CoA + Benzoyl acetyl-CoA <=> H+ + Acetyl-CoA + Benzoyl-CoA  (cytosol)
   Genes: NODE_1_1664645_1663482 or NODE_1_477156_478352

9. Acyl-CoA:acetyl-CoA C-acyltransferase (rxn05831_c0), EC 2.3.1.9, 2.3.1.16
   Acetyl-CoA + Acyl-CoA <=> CoA + 3-Oxoacyl-CoA  (cytosol)
   Genes: NODE_1_1664645_1663482 or NODE_1_477156_478352

10. Lauroyl-CoA:acetyl-CoA C-acyltransferase (rxn06510_c0), EC 2.3.1.9, 2.3.1.16
   Acetyl-CoA + Lauroyl-CoA <=> CoA + 3-Oxotetradecanoyl-CoA  (cytosol)
   Genes: NODE_1_1664645_1663482 or NODE_1_477156_478352

11. rxn07681 (rxn07681_c0), EC 2.3.1.9, 2.3.1.16
   Acetyl-CoA + OPC6-CoA <=> CoA + 3-Oxo-OPC8-CoA  (cytosol)
   Genes: NODE_1_1664645_1663482 or NODE_1_477156_478352

12. rxn07685 (rxn07685_c0), EC 2.3.1.9, 2.3.1.16
   Acetyl-CoA + OPC4-CoA <=> CoA + 3-Oxo-OPC6-CoA  (cytosol)
   Genes: NODE_1_1664645_1663482 or NODE_1_477156_478352

13. rxn07689 (rxn07689_c0), EC 2.3.1.9, 2.3.1.16
   Acetyl-CoA + (+)-7-Isojasmonic acid CoA <=> CoA + 3-Oxo-OPC4-CoA  (cytosol)
   Genes: NODE_1_1664645_1663482 or NODE_1_477156_478352

14. rxn07727 (rxn07727_c0), EC 2.3.1.9, 2.3.1.16
   Acetyl-CoA + (4Z,7Z,10Z,13Z,16Z,19Z)-Docosahexaenoyl-CoA <=> CoA + (6Z,9Z,12Z,15Z,18Z,21Z)-3-Oxotetracosahexa-6,9,12,15,18,21-enoyl-CoA  (cytosol)
   Genes: NODE_1_1664645_1663482 or NODE_1_477156_478352

15. rxn07743 (rxn07743_c0), EC 2.3.1.9, 2.3.1.16
   Acetyl-CoA + (4Z,7Z,10Z,13Z,16Z)-Docosapentaenoyl-CoA <=> CoA + (6Z,9Z,12Z,15Z,18Z)-3-Oxotetracosapenta-6,9,12,15,18-enoyl-CoA  (cytosol)
   Genes: NODE_1_1664645_1663482 or NODE_1_477156_478352

16. 7-methyl-3-oxo-6-octenoyl-CoA:acetyl-CoA C-acyltransferase (rxn07880_c0), EC 2.3.1.9, 2.3.1.16
   CoA + 7-Methyl-3-oxo-6-octenoyl-CoA <=> Acetyl-CoA + 5-Methylhex-4-enoyl-CoA  (cytosol)
   Genes: NODE_1_1664645_1663482 or NODE_1_477156_478352

17. 3-methylcrotonyl-CoA:acetyl-CoA C-acyltransferase (rxn07884_c0), EC 2.3.1.9, 2.3.1.16
   CoA + 5-Methyl-3-oxo-4-hexenoyl-CoA <=> H+ + Acetyl-CoA + Dimethylacryloyl-CoA  (cytosol)
   Genes: NODE_1_1664645_1663482 or NODE_1_477156_478352

18. 3-Hydroxyisopentyl-CoA hydro-lyase (rxn02888_c0), EC 4.2.1.17
   3-Hydroxyisovaleryl-CoA <=> H2O + H+ + Dimethylacryloyl-CoA  (cytosol)
   Genes: NODE_1_1844415_1843636

19. 3-Hydroxypropionyl-CoA hydro-lyase (rxn02181_c0), EC 4.2.1.116
   3-Hydroxypropanoyl-CoA <=> H2O + Acrylyl-CoA  (cytosol)
   Genes: NODE_1_1844415_1843636 or NODE_1_1845251_1844496 or NODE_1_476354_477106

20. (S)-3-Hydroxydodecanoyl-CoA hydro-lyase (rxn02911_c0), EC 4.2.1.17
   (S)-3-Hydroxydodecanoyl-CoA <=> H2O + (2E)-Dodecenoyl-CoA  (cytosol)
   Genes: NODE_1_1844415_1843636

21. (2S,3S)-3-Hydroxy-2-methylbutanoyl-CoA hydro-liase (rxn02934_c0), EC 4.2.1.17
   2-methyl-3-hydroxy-butyryl-CoA <=> H2O + Tiglyl-CoA  (cytosol)
   Genes: NODE_1_1844415_1843636

22. Enoyl-CoA-hydratase-1 (rxn13450_c0), EC 4.2.1.17
   H2O + H+ + Tiglyl-CoA <=> 3-Hydroxy-2-methyl-butyryl-CoA  (cytosol)
   Genes: NODE_1_1844415_1843636

23. (S)-3-Hydroxyisobutyryl-CoA hydro-lyase (rxn02949_c0), EC 4.2.1.17
   H2O + Methacrylyl-CoA <=> (S)-3-Hydroxyisobutyryl-CoA  (cytosol)
   Genes: NODE_1_1844415_1843636

24. (S)-3-Hydroxyhexadecanoyl-CoA hydro-lyase (rxn03240_c0), EC 4.2.1.17
   (S)-3-Hydroxyhexadecanoyl-CoA <=> H2O + (2E)-Hexadecenoyl-CoA  (cytosol)
   Genes: NODE_1_1844415_1843636

25. (S)-3-Hydroxytetradecanoyl-CoA hydro-lyase (rxn03241_c0), EC 4.2.1.17
   (S)-3-Hydroxytetradecanoyl-CoA <=> H2O + (2E)-Tetradecenoyl-CoA  (cytosol)
   Genes: NODE_1_1844415_1843636

26. (S)-Hydroxydecanoyl-CoA hydro-lyase (rxn03245_c0), EC 4.2.1.17
   (S)-Hydroxydecanoyl-CoA <=> H2O + (2E)-Decenoyl-CoA  (cytosol)
   Genes: NODE_1_1844415_1843636

27. (S)-Hydroxyoctanoyl-CoA hydro-lyase (rxn03247_c0), EC 4.2.1.17
   (S)-Hydroxyoctanoyl-CoA <=> H2O + (2E)-Octenoyl-CoA  (cytosol)
   Genes: NODE_1_1844415_1843636

28. (S)-Hydroxyhexanoyl-CoA hydro-lyase (rxn03250_c0), EC 4.2.1.17
   (S)-Hydroxyhexanoyl-CoA <=> H2O + (2E)-Hexenoyl-CoA  (cytosol)
   Genes: NODE_1_1844415_1843636

29. acetyl-CoA C-acyltransferase, putative / 3-ketoacyl-CoA thiolase, putative (rxn03288_c0), EC 2.3.1.9, 2.3.1.16
   CoA + 3alpha,7alpha-Dihydroxy-5beta-24-oxocholestanoyl-CoA => Propionyl-CoA + Chenodeoxyglycocholoyl-CoA  (cytosol)
   Genes: NODE_1_1664645_1663482 or NODE_1_477156_478352

30. cis-2-Methyl-5-isopropylhexa-2,5-dienoyl-CoA hydro-lyase (rxn04274_c0), EC 4.2.1.17
   H2O + cis-2-Methyl-5-isopropylhexa-2,5-dienoyl-CoA <=> 3-Hydroxy-2,6-dimethyl-5-methylene-heptanoyl-CoA  (cytosol)
   Genes: NODE_1_1844415_1843636

31. trans-2-Methyl-5-isopropylhexa-2,5-dienoyl-CoA hydro-lyase (rxn04275_c0), EC 4.2.1.17
   H2O + trans-2-Methyl-5-isopropylhexa-2,5-dienoyl-CoA <=> 3-Hydroxy-2,6-dimethyl-5-methylene-heptanoyl-CoA  (cytosol)
   Genes: NODE_1_1844415_1843636

32. (3S)-3-hydroxyacyl-CoA hydro-lyase (rxn04751_c0), EC 4.2.1.17
   H2O + 5-Carboxy-2-pentenoyl-CoA <=> H+ + (3S)-3-Hydroxyadipyl-CoA  (cytosol)
   Genes: NODE_1_1844415_1843636

33. (3S)-3-Hydroxyacyl-CoA hydro-lyase (rxn06216_c0), EC 4.2.1.17
   (S)-3-Hydroxyacyl-CoA <=> H2O + trans-2-Enoyl-CoA  (cytosol)
   Genes: NODE_1_1844415_1843636

34. (3R)-3-Hydroxyacyl-CoA hydro-lyase (rxn06347_c0), EC 4.2.1.17
   (R)-3-Hydroxyacyl-CoA <=> H2O + cis-2,3-Dehydroacyl-CoA  (cytosol)
   Genes: NODE_1_1844415_1843636

35. rxn07679 (rxn07679_c0), EC 4.2.1.17
   3-Hydroxy-OPC8-CoA <=> H2O + trans-2-Enoyl-OPC8-CoA  (cytosol)
   Genes: NODE_1_1844415_1843636

36. rxn07683 (rxn07683_c0), EC 4.2.1.17
   3-Hydroxy-OPC6-CoA <=> H2O + trans-2-Enoyl-OPC6-CoA  (cytosol)
   Genes: NODE_1_1844415_1843636

37. rxn07687 (rxn07687_c0), EC 4.2.1.17
   3-Hydroxy-OPC4-CoA <=> H2O + trans-2-Enoyl-OPC4-CoA  (cytosol)
   Genes: NODE_1_1844415_1843636

38. 3-hydroxy-5-methylhex-4-enoyl-CoA hydro-lyase (rxn07882_c0), EC 4.2.1.17
   H2O + (2E)-5-Methylhexa-2,4-dienoyl-CoA <=> 3-Hydroxy-5-methylhex-4-enoyl-CoA  (cytosol)
   Genes: NODE_1_1844415_1843636

39. 3-hydroxyacyl-CoA dehydratase (3-hydroxyoctadecanoyl-CoA) (rxn08413_c0), EC 4.2.1.17
   (S)-3-Hydroxyoctadecanoyl-CoA <=> H2O + (2E)-Octadecenoyl-CoA  (cytosol)
   Genes: NODE_1_1844415_1843636

40. 3-ketoacyl-CoA thiolase (rxn08767_c0), EC 2.3.1.9, 2.3.1.16
   CoA + 3-Oxostearoyl-CoA => H+ + Acetyl-CoA + Palmitoyl-CoA  (cytosol)
   Genes: NODE_1_1664645_1663482 or NODE_1_477156_478352

41. acyl-CoA oxidase (hexadecanoyl-CoA), peroxisomal (rxn09476_c0), EC 1.3.3.6
   O2 + Palmitoyl-CoA => H2O2 + (2E)-Hexadecenoyl-CoA  (cytosol)
   Genes: NODE_1_789821_790867

42. acyl-CoA oxidase (octadecanoyl-CoA), peroxisomal (rxn09475_c0), EC 1.3.3.6
   H+ + O2 + strcoa => H2O2 + (2E)-Octadecenoyl-CoA  (cytosol)
   Genes: NODE_1_789821_790867

43. acyl-CoA oxidase (rxn09477_c0), EC 1.3.3.6
   O2 + Myristoyl-CoA => H2O2 + (2E)-Tetradecenoyl-CoA  (cytosol)
   Genes: NODE_1_789821_790867

44. acyl-CoA oxidase (dodecanoyl-CoA), peroxisomal (rxn09478_c0), EC 1.3.3.6
   O2 + Lauroyl-CoA => H2O2 + (2E)-Dodecenoyl-CoA  (cytosol)
   Genes: NODE_1_789821_790867

45. acyl-CoA oxidase (decanoyl-CoA), peroxisomal (rxn09479_c0), EC 1.3.3.6
   O2 + Decanoyl-CoA => H2O2 + (2E)-Decenoyl-CoA  (cytosol)
   Genes: NODE_1_789821_790867

46. Enoyl-CoA hydratase (rxn11152_c0), EC 4.2.1.17
   H2O + H+ + Methacrylyl-CoA <=> 3-Hydroxyisobutyryl-CoA  (cytosol)
   Genes: NODE_1_1844415_1843636